AGORA2 Escherichia coli EPECa14: Ascorbate and aldarate metabolism
Organism: Escherichia coli EPECa14
8 reactions and 12 genes.

- 2-Dehydro-3-deoxy-L-pentonate → 2,5-Dioxopentanoate + H2O in the cytosol. 2-Dehydro-3-deoxy-L-arabinonate hydro-lyase (EC 4.2.1.43), encoded by WP_000048190.1 or ECEPECA14_RS01300. MetaNetX MNXR7131.
- L-ascorbate-6-phosphate + H2O → 3-keto-L-gulonate-6-phosphate + H+ in the cytosol. L-ascorbate 6-phosphate lactonase (EC 3.1.1.-), encoded by ECEPECA14_RS16330. MetaNetX MNXR68413.
- D-Galactarate → 5-Dehydro-4-deoxy-D-glucarate + H2O in the cytosol. galactarate dehydratase (EC 4.2.1.42), encoded by ECEPECA14_RS09825 or (WP_001226587.1 or ECEPECA14_RS01360 or WP_000699427.1 or ECEPECA14_RS12985). MetaNetX MNXR2498.
- 5-Dehydro-4-deoxy-D-glucarate → 2-Hydroxy-3-oxopropanoate + Pyruvate in the cytosol. 5-dehydro-4-deoxyglucarate aldolase (EC 4.1.2.20), encoded by ECEPECA14_RS09835. MetaNetX MNXR2674.
- 2-Hydroxy-3-oxopropanoate + Pyruvate ⇌ 2-Dehydro-3-deoxy-D-glucarate in the cytosol. 2-dehydro-3-deoxyglucarate aldolase (EC 4.1.2.20), encoded by ECEPECA14_RS09835. MetaNetX MNXR6097.
- D-glucarate(2-) → 5-Dehydro-4-deoxy-D-glucarate + H2O in the cytosol. glucarate dehydratase (EC 4.2.1.40), encoded by WP_000098268.1 or ECEPECA14_RS11390. MetaNetX MNXR2675.
- D-glucarate(2-) → 2-Dehydro-3-deoxy-D-glucarate + H2O in the cytosol. D-glucarate hydro-lyase (EC 4.2.1.40), encoded by WP_000098268.1 or ECEPECA14_RS11390. MetaNetX MNXR17798.
- L-gulono-1,4-lactone + H2O ⇌ L-gulonate + H+ in the cytosol. L-Gulono-1,4-lactone lactonohydrolase, encoded by WP_000635545.1.

Genes: WP_000048190.1, ECEPECA14_RS01300, ECEPECA14_RS09835, ECEPECA14_RS16330, ECEPECA14_RS09825, WP_001226587.1, ECEPECA14_RS01360, WP_000699427.1, ECEPECA14_RS12985, WP_000098268.1, ECEPECA14_RS11390, WP_000635545.1